# Biosynthesis of secondary metabolites - Streptomyces noursei NK660 (part 2 of 3)
KEGG pathway salu01110
Organism: Streptomyces noursei NK660 (Prokaryotes > Bacteria > Actinomycetota > Streptomyces)
Projected from a reference pathway through KEGG orthologs, so not all of it need apply to this organism.

Trehalose biosynthesis, D-glucose-1P => trehalose (module M00565, partly present):
Step 6: 1-alpha-D-[(1->4)-alpha-D-Glucosyl](n-1)-alpha-D-glucopyranoside <=> alpha,alpha-Trehalose. 1-alpha-D-[(1->4)-alpha-D-Glucosyl](n-1)-alpha-D-glucopyranoside + H2O <=> alpha,alpha-Trehalose + Maltodextrin (R11256, EC 3.2.1.141). Catalysed by maltooligosyltrehalose trehalohydrolase: DC74_6105.

Phenylalanine biosynthesis, chorismate => phenylpyruvate => phenylalanine (module M00024, partly present):
Step 1: Chorismate <=> Prephenate (R01715, EC 5.4.99.5). Catalysed by chorismate mutase: DC74_6544; chorismate mutase: DC74_389, DC74_4889; chorismate mutase: DC74_2254.
Step 2: Prephenate <=> Phenylpyruvate. Prephenate <=> Phenylpyruvate + H2O + CO2 (R01373, EC 4.2.1.51, 4.2.1.91). Catalysed by cyclohexadienyl dehydratase: DC74_6424; prephenate dehydratase: DC74_4307.
Step 3: Phenylpyruvate <=> L-Phenylalanine. L-Phenylalanine + 2-Oxoglutarate <=> Phenylpyruvate + L-Glutamate (R00694, EC 2.6.1.1, 2.6.1.9). Catalysed by aspartate aminotransferase: DC74_3840, DC74_7472; histidinol-phosphate aminotransferase: DC74_2533, DC74_4272.

dTDP-L-mycarose biosynthesis (module M00798, partly present):
Step 1: dTDP-4-oxo-6-deoxy-D-glucose <=> dTDP-3,4-dioxo-2,6-dideoxy-D-glucose. dTDP-4-oxo-6-deoxy-D-glucose <=> dTDP-3,4-dioxo-2,6-dideoxy-D-glucose + H2O (R05518, EC 4.2.1.159). Catalysed by dTDP-4-dehydro-6-deoxy-alpha-D-glucopyranose 2,3-dehydratase: DC74_6604.
Step 2: dTDP-3,4-dioxo-2,6-dideoxy-D-glucose <=> dTDP-4-oxo-2,6-dideoxy-D-allose. Reaction R11051. No gene is listed for this step.
Step 3: dTDP-4-oxo-2,6-dideoxy-D-allose <=> dTDP-3-methyl-4-oxo-2,6-dideoxy-D-glucose. S-Adenosyl-L-methionine + dTDP-4-oxo-2,6-dideoxy-D-allose <=> S-Adenosyl-L-homocysteine + dTDP-3-methyl-4-oxo-2,6-dideoxy-D-glucose (R08933, EC 2.1.1.-). Catalysed by NDP-4-keto-2,6-dideoxyhexose 3-C-methyltransferase: DC74_6617.
Step 4: dTDP-3-methyl-4-oxo-2,6-dideoxy-D-glucose <=> dTDP-3-methyl-4-oxo-2,6-dideoxy-L-allose (R08934, EC 5.1.3.-). Catalysed by 5-epimerase: DC74_6613.
Step 5: dTDP-3-methyl-4-oxo-2,6-dideoxy-L-allose <=> dTDP-L-mycarose. Reaction R06436. No gene is listed for this step.

dTDP-L-oleandrose biosynthesis (module M00799, partly present):
Step 1: dTDP-4-oxo-6-deoxy-D-glucose <=> dTDP-3,4-dioxo-2,6-dideoxy-D-glucose. Reaction R05518 (DC74_6604), as in step 1 of module M00798.
Step 2: dTDP-3,4-dioxo-2,6-dideoxy-D-glucose <=> dTDP-4-oxo-2,6-dideoxy-D-allose. Reaction R11051. No gene is listed for this step.
Step 3: dTDP-4-oxo-2,6-dideoxy-D-allose <=> dTDP-4-oxo-2,6-dideoxy-L-mannose (R06433, EC 5.1.3.-). Catalysed by 5-epimerase: DC74_6613.
Step 4: dTDP-4-oxo-2,6-dideoxy-L-mannose <=> dTDP-3-O-methyl-4-oxo-2,6-dideoxy-L-mannose. S-Adenosyl-L-methionine + dTDP-4-oxo-2,6-dideoxy-L-mannose <=> S-Adenosyl-L-homocysteine + dTDP-3-O-methyl-4-oxo-2,6-dideoxy-L-mannose (R11041, EC 2.1.1.-). Catalysed by 3-O-methyltransferase: DC74_6616.
Step 5: dTDP-3-O-methyl-4-oxo-2,6-dideoxy-L-mannose <=> dTDP-L-oleandrose. Reaction R11042. No gene is listed for this step.

dTDP-D-forosamine biosynthesis (module M00802, partly present):
Step 1: dTDP-4-oxo-6-deoxy-D-glucose <=> dTDP-3,4-dioxo-2,6-dideoxy-D-glucose. Reaction R05518 (DC74_6604), as in step 1 of module M00798.
Step 2: dTDP-3,4-dioxo-2,6-dideoxy-D-glucose <=> dTDP-4-oxo-2,6-dideoxy-D-glucose. dTDP-3,4-dioxo-2,6-dideoxy-D-glucose + NADPH + H+ <=> dTDP-4-oxo-2,6-dideoxy-D-glucose + NADP+ (R05526, EC 1.1.1.384). Catalysed by dTDP-3,4-didehydro-2,6-dideoxy-alpha-D-glucose 3-reductase: DC74_6605.
Step 3: dTDP-4-oxo-2,6-dideoxy-D-glucose <=> dTDP-4-oxo-2,3,6-trideoxy-D-glucose. dTDP-4-oxo-2,6-dideoxy-D-glucose + Reduced ferredoxin + H+ <=> dTDP-4-oxo-2,3,6-trideoxy-D-glucose + H2O + Oxidized ferredoxin (R08930, EC 4.2.1.164). Catalysed by dTDP-4-dehydro-2,6-dideoxy-D-glucose 3-dehydratase: DC74_6602.
Step 4: dTDP-4-oxo-2,3,6-trideoxy-D-glucose <=> dTDP-4-amino-2,3,4,6-tetradeoxy-D-glucose. Reaction R08931. No gene is listed for this step.
Step 5: dTDP-4-amino-2,3,4,6-tetradeoxy-D-glucose <=> dTDP-D-forosamine. Reaction R08932. No gene is listed for this step.

Neocarzinostatin naphthoate moiety biosynthesis, malonyl-CoA => 2-hydroxy-5-methyl-1-naphthoate => 2-hydroxy-7-methoxy-5-methyl-1-naphthoyl-CoA (module M00830, partly present):
Step 1: Malonyl-CoA <=> 2-Hydroxy-5-methyl-1-naphthoate. Reaction R11125. No gene is listed for this step.
Step 2: 2-Hydroxy-5-methyl-1-naphthoate <=> 2,7-Dihydroxy-5-methyl-1-naphthoate. 2-Hydroxy-5-methyl-1-naphthoate + 2 Reduced ferredoxin + 2 H+ + Oxygen <=> 2,7-Dihydroxy-5-methyl-1-naphthoate + 2 Oxidized ferredoxin + H2O (R10796, EC 1.14.15.31). Catalysed by 2-hydroxy-5-methyl-1-naphthoate 7-hydroxylase: DC74_1310, DC74_3059, DC74_329.
Step 3: 2,7-Dihydroxy-5-methyl-1-naphthoate <=> 2-Hydroxy-7-methoxy-5-methyl-1-naphthoate. S-Adenosyl-L-methionine + 2,7-Dihydroxy-5-methyl-1-naphthoate <=> S-Adenosyl-L-homocysteine + 2-Hydroxy-7-methoxy-5-methyl-1-naphthoate (R10963, EC 2.1.1.303). Catalysed by 2,7-dihydroxy-5-methyl-1-naphthoate 7-O-methyltransferase: DC74_6556.
Step 4: 2-Hydroxy-7-methoxy-5-methyl-1-naphthoate <=> 2-Hydroxy-7-methoxy-5-methyl-1-naphthoyl-CoA. Reaction R10771. No gene is listed for this step.

Further reactions:
* OPC8-CoA <=> trans-2-Enoyl-OPC8-CoA. OPC8-CoA + FAD <=> trans-2-Enoyl-OPC8-CoA + FADH2 (R07888, EC 1.3.3.6). Catalysed by acyl-CoA oxidase: DC74_617.
* 3-Oxo-OPC8-CoA <=> OPC6-CoA. OPC6-CoA + Acetyl-CoA <=> CoA + 3-Oxo-OPC8-CoA (R07891, EC 2.3.1.16). Catalysed by acetyl-CoA acyltransferase: DC74_2789, DC74_6063.
* OPC6-CoA <=> trans-2-Enoyl-OPC6-CoA. OPC6-CoA + FAD <=> trans-2-Enoyl-OPC6-CoA + FADH2 (R07892, EC 1.3.3.6). Catalysed by acyl-CoA oxidase: DC74_617.
* 3-Oxo-OPC6-CoA <=> OPC4-CoA. OPC4-CoA + Acetyl-CoA <=> CoA + 3-Oxo-OPC6-CoA (R07895, EC 2.3.1.16). Catalysed by acetyl-CoA acyltransferase: DC74_2789, DC74_6063.
* OPC4-CoA <=> trans-2-Enoyl-OPC4-CoA. OPC4-CoA + FAD <=> trans-2-Enoyl-OPC4-CoA + FADH2 (R07896, EC 1.3.3.6). Catalysed by acyl-CoA oxidase: DC74_617.
* 3-Oxo-OPC4-CoA <=> (+)-7-Isojasmonic acid CoA. (+)-7-Isojasmonic acid CoA + Acetyl-CoA <=> CoA + 3-Oxo-OPC4-CoA (R07899, EC 2.3.1.16). Catalysed by acetyl-CoA acyltransferase: DC74_2789, DC74_6063.
* Geranylgeranyl diphosphate <=> Prephytoene diphosphate. 2 Geranylgeranyl diphosphate <=> Diphosphate + Prephytoene diphosphate (R02065, EC 2.5.1.32). Catalysed by 15-cis-phytoene synthase: DC74_6779.
* Prephytoene diphosphate <=> 15-cis-Phytoene. Prephytoene diphosphate <=> Diphosphate + 15-cis-Phytoene (R04218, EC 2.5.1.32). Catalysed by 15-cis-phytoene synthase: DC74_6779.
* Acetyl-CoA <=> Acetoacetyl-CoA. 2 Acetyl-CoA <=> CoA + Acetoacetyl-CoA (R00238, EC 2.3.1.16, 2.3.1.9). Catalysed by acetyl-CoA C-acetyltransferase: DC74_1722, DC74_2809, DC74_3526, DC74_5533, DC74_6741, DC74_7430; acetyl-CoA acyltransferase: DC74_2789, DC74_6063.
* trans-Anhydromevalonate 5-phosphate <=> Isopentenyl phosphate. trans-Anhydromevalonate 5-phosphate <=> Isopentenyl phosphate + CO2 (R12895, EC 4.1.1.126). Catalysed by flavin prenyltransferase: DC74_22, DC74_3922, DC74_6183, DC74_626.
* Demethylmenaquinol <=> Menaquinol. Demethylmenaquinol + S-Adenosyl-L-methionine <=> Menaquinol + S-Adenosyl-L-homocysteine (R09736, EC 2.1.1.163). Catalysed by demethylmenaquinone methyltransferase / 2-methoxy-6-polyprenyl-1,4-benzoquinol methylase: DC74_3892.
* 4-Hydroxybenzoate + all-trans-Polyprenyl diphosphate <=> 4-Hydroxy-3-polyprenylbenzoate. all-trans-Polyprenyl diphosphate + 4-Hydroxybenzoate <=> 4-Hydroxy-3-polyprenylbenzoate + Diphosphate (R05000, EC 2.5.1.39). Catalysed by 4-hydroxybenzoate polyprenyltransferase: DC74_3926.
* 4-Hydroxy-3-polyprenylbenzoate <=> 2-Polyprenylphenol. 2-Polyprenylphenol + CO2 <=> 4-Hydroxy-3-polyprenylbenzoate (R04985, EC 4.1.1.98). Catalysed by 4-hydroxy-3-polyprenylbenzoate decarboxylase: DC74_3927; flavin prenyltransferase: DC74_22, DC74_3922, DC74_6183, DC74_626.
* 2-Methoxy-6-all-trans-polyprenyl-1,4-benzoquinol <=> 5-Methoxy-2-methyl-3-(all-trans-polyprenyl)benzene-1,4-diol. S-Adenosyl-L-methionine + 2-Methoxy-6-all-trans-polyprenyl-1,4-benzoquinol <=> S-Adenosyl-L-homocysteine + 5-Methoxy-2-methyl-3-(all-trans-polyprenyl)benzene-1,4-diol (R09737, EC 2.1.1.201). Catalysed by demethylmenaquinone methyltransferase / 2-methoxy-6-polyprenyl-1,4-benzoquinol methylase: DC74_3892.
* Pretetramid <=> 6-Methylpretetramide. S-Adenosyl-L-methionine + Pretetramid <=> S-Adenosyl-L-homocysteine + 6-Methylpretetramide (R09189, EC 2.1.1.-). Catalysed by C-methyltransferase: DC74_1539.
* D-Fructose 6-phosphate <=> D-Mannose 6-phosphate. D-Mannose 6-phosphate <=> D-Fructose 6-phosphate (R00772, EC 5.3.1.8). Catalysed by mannose-6-phosphate isomerase: DC74_3456.
* D-Mannose 6-phosphate <=> D-Mannose 1-phosphate (R01818, EC 5.4.2.8). Catalysed by phosphomannomutase: DC74_3459, DC74_5098; mannose-1-phosphate guanylyltransferase / phosphomannomutase: DC74_1675.
* D-Mannose 1-phosphate <=> GDP-mannose. GTP + D-Mannose 1-phosphate <=> Diphosphate + GDP-mannose (R00885, EC 2.7.7.13). Catalysed by mannose-1-phosphate guanylyltransferase: DC74_3468; mannose-1-phosphate guanylyltransferase / phosphomannomutase: DC74_1675.
* L-Galactose <=> L-Galactono-1,4-lactone. L-Galactose + NAD+ <=> L-Galactono-1,4-lactone + NADH + H+ (R07675, EC 1.1.1.122). Catalysed by D-threo-aldose 1-dehydrogenase: DC74_2136.
* Anthranilate <=> Anthraniloyl-CoA. ATP + Anthranilate + CoA <=> AMP + Diphosphate + Anthraniloyl-CoA (R00982, EC 6.2.1.32). Catalysed by 2-aminobenzoate-CoA ligase: DC74_5984.
* Anthraniloyl-CoA <=> 2-Methylquinolin-4-ol. Anthraniloyl-CoA + 2 Malonyl-CoA <=> 2-Methylquinolin-4-ol + 3 CO2 + 3 CoA (R12049, EC 2.3.1.-). Catalysed by acyl carrier protein: DC74_1194, DC74_2879, DC74_392, DC74_621, DC74_7145, DC74_7475, DC74_7572.
* Indoleglycerol phosphate <=> Indole. Indoleglycerol phosphate <=> Indole + D-Glyceraldehyde 3-phosphate (R02340, EC 4.2.1.20). Catalysed by tryptophan synthase alpha chain: DC74_2512, DC74_6197; tryptophan synthase beta chain: DC74_2513; tryptophan synthase beta chain: DC74_1193.
* L-Methionine <=> S-Adenosyl-L-methionine. Orthophosphate + Diphosphate + S-Adenosyl-L-methionine <=> ATP + L-Methionine + H2O (R00177, EC 2.5.1.6). Catalysed by S-adenosylmethionine synthetase: DC74_1931, DC74_7614.
* L-4-Hydroxyphenylglycine + L-Arginine + L-Serine <=> Nocardicin G. 5 ATP + 3 L-4-Hydroxyphenylglycine + L-Arginine + L-Serine + H2O <=> 5 AMP + 5 Diphosphate + Nocardicin G + L-4-Hydroxyphenylglycyl-L-arginine (R10880). Catalysed by MbtH protein: DC74_1177, DC74_1238, DC74_5992, DC74_962.
* O-Phospho-L-serine <=> N-[(2S)-2-Amino-2-carboxyethyl]-L-glutamate. O-Phospho-L-serine + L-Glutamate <=> N-[(2S)-2-Amino-2-carboxyethyl]-L-glutamate + Orthophosphate (R11705, EC 2.5.1.140). Catalysed by N-(2-amino-2-carboxyethyl)-L-glutamate synthase: DC74_446, DC74_7840, DC74_7940.
* L-Tryptophan <=> Tryptamine. L-Tryptophan <=> Tryptamine + CO2 (R00685, EC 4.1.1.105, 4.1.1.28). Catalysed by aromatic-L-amino-acid/L-tryptophan decarboxylase: DC74_159, DC74_1848.
* dTDP-3-N,N-dimethylamino-2,3,6-trideoxy-4-keto-D-glucose <=> dTDP-3-N,N-dimethylamino-4-oxo-2,3,6-trideoxy-L-allose (R11046, EC 5.1.3.-). Catalysed by 5-epimerase: DC74_6613.
* L-Aspartate <=> (2S)-2-Nitrobutanedioate. L-Aspartate + 3 NADPH + 3 H+ + 3 Oxygen <=> (2S)-2-Nitrobutanedioate + 3 NADP+ + 4 H2O (R12907, EC 1.14.13.248). Catalysed by L-aspartate N-monooxygenase (nitrosuccinate-forming): DC74_2833.
* L-Tyrosine <=> (S)-beta-Tyrosine (R11366, EC 5.4.3.6). Catalysed by MIO-dependent L-tyrosine 2,3-aminomutase: DC74_7947.
* Aminopyrrolnitrin <=> Pyrrolnitrin. Aminopyrrolnitrin + 2 NADPH + 2 Oxygen + 2 H+ <=> Pyrrolnitrin + 2 NADP+ + 2 H2O (R11107, EC 1.14.13.-). Catalysed by aminopyrrolnitrin oxygenase: DC74_1161, DC74_1162.
* Fe-coproporphyrin III <=> Heme. Fe-coproporphyrin III + 2 Hydrogen peroxide <=> Heme + 2 CO2 + 4 H2O (R11522, EC 1.3.98.5). Catalysed by hydrogen peroxide-dependent heme synthase: DC74_6073.
* L-Arogenate <=> L-Phenylalanine. L-Arogenate <=> L-Phenylalanine + H2O + CO2 (R00691, EC 4.2.1.51, 4.2.1.91). Catalysed by cyclohexadienyl dehydratase: DC74_6424; prephenate dehydratase: DC74_4307.
* O-Acetyl-L-serine + Hydrogen sulfide <=> L-Cysteine. O-Acetyl-L-serine + Hydrogen sulfide <=> L-Cysteine + Acetate (R00897, EC 2.5.1.47). Catalysed by cysteine synthase: DC74_1803.
* L-Lysine <=> Cadaverine. L-Lysine <=> Cadaverine + CO2 (R00462, EC 4.1.1.18). Catalysed by lysine decarboxylase: DC74_2284.
* Cadaverine => N-Hydroxycadaverine. Cadaverine + FADH2 + Oxygen <=> N-Hydroxycadaverine + FAD + H2O (R13598, EC 1.14.13.-). Catalysed by putrescine/cadaverine/1,3-diaminopropane N-hydroxylase: DC74_2285, DC74_2484.
* N-Hydroxycadaverine => N1-Hydroxy-N1-succinylcadaverine. N-Hydroxycadaverine + Succinyl-CoA <=> N1-Hydroxy-N1-succinylcadaverine + CoA (R13599, EC 2.3.1.-). Catalysed by hydroxycadaverine acyltransferase: DC74_2286.
* L-Histidine => Hercynine. L-Histidine + 3 S-Adenosyl-L-methionine + H+ <=> Hercynine + 3 S-Adenosyl-L-homocysteine (R01169, EC 2.1.1.44). Catalysed by L-histidine Nalpha-methyltransferase: DC74_173, DC74_6876.
* gamma-L-Glutamyl-L-cysteine + Hercynine => gamma-L-Glutamyl-S-(hercyn-2-yl)-L-cysteine S-oxide. Hercynine + gamma-L-Glutamyl-L-cysteine + Oxygen <=> gamma-L-Glutamyl-S-(hercyn-2-yl)-L-cysteine S-oxide + H2O (R11013, EC 1.14.99.50). Catalysed by gamma-glutamyl hercynylcysteine S-oxide synthase: DC74_6878.
* trans,trans-Farnesyl diphosphate <=> di-trans,poly-cis-Undecaprenyl diphosphate. trans,trans-Farnesyl diphosphate + 8 Isopentenyl diphosphate <=> di-trans,poly-cis-Undecaprenyl diphosphate + 8 Diphosphate (R06447, EC 2.5.1.31). Catalysed by undecaprenyl diphosphate synthase: DC74_3052.
* trans,trans-Farnesyl diphosphate <=> (1E,4S,5E,7R)-Germacra-1(10),5-dien-11-ol. trans,trans-Farnesyl diphosphate + H2O <=> (1E,4S,5E,7R)-Germacra-1(10),5-dien-11-ol + Diphosphate (R07647, EC 4.2.3.22). Catalysed by germacradienol/geosmin synthase: DC74_4443.
* (1E,4S,5E,7R)-Germacra-1(10),5-dien-11-ol <=> Geosmin. (1E,4S,5E,7R)-Germacra-1(10),5-dien-11-ol + H2O <=> Geosmin + Acetone (R09487, EC 4.1.99.16). Catalysed by germacradienol/geosmin synthase: DC74_4443.
* Acyl-carrier protein + Malonyl-CoA <=> Malonyl-[acyl-carrier protein]. Malonyl-CoA + Acyl-carrier protein <=> CoA + Malonyl-[acyl-carrier protein] (R01626, EC 2.3.1.39). Catalysed by [acyl-carrier-protein] S-malonyltransferase: DC74_2877, DC74_616.
* Ultra-long-chain mono-unsaturated trans-2-enoyl-[acyl-carrier protein] <=> Ultra-long-chain mono-unsaturated acyl-[acyl-carrier protein]. Ultra-long-chain mono-unsaturated acyl-[acyl-carrier protein] + NAD+ <=> Ultra-long-chain mono-unsaturated trans-2-enoyl-[acyl-carrier protein] + NADH + H+ (R13269, EC 1.3.1.118). Catalysed by meromycolic acid enoyl-[acyl-carrier protein] reductase: DC74_2313.
* Ultra-long-chain di-unsaturated trans-2-enoyl-[acyl-carrier protein] <=> Ultra-long-chain di-unsaturated acyl-[acyl-carrier protein]. Ultra-long-chain di-unsaturated acyl-[acyl-carrier protein] + NAD+ <=> Ultra-long-chain di-unsaturated trans-2-enoyl-[acyl-carrier protein] + NADH + H+ (R13273, EC 1.3.1.118). Catalysed by meromycolic acid enoyl-[acyl-carrier protein] reductase: DC74_2313.
* Propanoyl-CoA + Malonyl-CoA <=> 3,5,7,9,11,13,15,17,19-Nonaoxo-henicosanoyl-[acp]. Propanoyl-CoA + 9 Malonyl-CoA + Acyl-carrier protein <=> 3,5,7,9,11,13,15,17,19-Nonaoxo-henicosanoyl-[acp] + 9 CO2 + 9 CoA (R06644, EC 2.3.1.-). Catalysed by minimal PKS ketosynthase (KS/KS alpha): DC74_6590; minimal PKS chain-length factor (CLF/KS beta): DC74_6591; minimal PKS acyl carrier protein: DC74_6592.
* 7,9,12-Decaketide intermediate 4 <=> 7,9,12-Decaketide intermediate 5. 7,9,12-Decaketide intermediate 4 + NADPH + H+ <=> 7,9,12-Decaketide intermediate 5 + NADP+ (R09264, EC 1.1.1.-). Catalysed by ketoreductase: DC74_6593.
* Acetyl-CoA <=> Malonyl-CoA. ATP + Acetyl-CoA + HCO3- <=> ADP + Orthophosphate + Malonyl-CoA (R00742, EC 6.4.1.2). Catalysed by acetyl-CoA/propionyl-CoA/long-chain acyl-CoA carboxylase, biotin carboxylase, biotin carboxyl carrier protein: DC74_5105.
* Acetaldehyde <=> Acetate. Acetaldehyde + NAD+ + H2O <=> Acetate + NADH + H+ (R00710, EC 1.2.1.3). Catalysed by aldehyde dehydrogenase (NAD+): DC74_2194, DC74_2802, DC74_4549, DC74_5090.
* Acetate <=> Acetyl-CoA. ATP + Acetate + CoA <=> AMP + Diphosphate + Acetyl-CoA (R00235, EC 6.2.1.1). Catalysed by acetyl-CoA synthetase: DC74_1191, DC74_4493.
* Propanoyl-CoA + Acetyl-CoA <=> 2-Methylacetoacetyl-CoA. Propanoyl-CoA + Acetyl-CoA <=> CoA + 2-Methylacetoacetyl-CoA (R00927, EC 2.3.1.16). Catalysed by acetyl-CoA acyltransferase: DC74_2789, DC74_6063.
* cis-beta-D-Glucosyl-2-hydroxycinnamate <=> cis-2-Hydroxycinnamate. cis-beta-D-Glucosyl-2-hydroxycinnamate + H2O <=> cis-2-Hydroxycinnamate + D-Glucose (R04998, EC 3.2.1.21). Catalysed by beta-glucosidase: DC74_2885, DC74_6992; beta-glucosidase: DC74_3064.
* Acetaldehyde <=> Acetate. Acetaldehyde + NADP+ + H2O <=> Acetate + NADPH + H+ (R00711, EC 1.2.1.-). Catalysed by aldehyde dehydrogenase: DC74_7095.
* Malonyl-CoA <=> Dodecanoyl-[acyl-carrier protein]. Malonyl-CoA + Acetyl-CoA <=> Dodecanoyl-[acyl-carrier protein] (R11671). Catalysed by 3-oxoacyl-[acyl-carrier protein] reductase: DC74_1058, DC74_1564, DC74_1570, DC74_2134, DC74_2338, DC74_2362, DC74_3017, DC74_428, DC74_4647, DC74_5388, DC74_6596, DC74_7320, DC74_7428, DC74_8114; [acyl-carrier-protein] S-malonyltransferase: DC74_2877, DC74_616.
* 4-Hydroxybenzoyl-CoA <=> 4-Hydroxybenzoate. 4-Hydroxybenzoyl-CoA + H2O <=> 4-Hydroxybenzoate + CoA (R01301, EC 3.1.2.23). Catalysed by 4-hydroxybenzoyl-CoA thioesterase: DC74_825.
* 7,9,12-Decaketide intermediate 3 <=> UWM6 (R09340). Catalysed by cyclase: DC74_6589.
* UWM6 <=> Rabelomycin (R09341). Catalysed by bifunctional hydroxylase/dehydrase: DC74_6588.
* UWM6 <=> 2,3-Dehydro-UWM6. UWM6 <=> 2,3-Dehydro-UWM6 + H2O (R09342). Catalysed by oxygenase: DC74_6595.
* L-Aspartate <=> Oxaloacetate. L-Aspartate + 2-Oxoglutarate <=> Oxaloacetate + L-Glutamate (R00355, EC 2.6.1.1). Catalysed by aspartate aminotransferase: DC74_3840, DC74_7472.
* Glycerone phosphate <=> sn-Glycerol 1-phosphate. sn-Glycerol 1-phosphate + NAD+ <=> Glycerone phosphate + NADH + H+ (R05679, EC 1.1.1.261). Catalysed by glycerol-1-phosphate dehydrogenase [NAD(P)+]: DC74_6773.
* Glycerone phosphate <=> sn-Glycerol 1-phosphate. sn-Glycerol 1-phosphate + NADP+ <=> Glycerone phosphate + NADPH + H+ (R05680, EC 1.1.1.261). Catalysed by glycerol-1-phosphate dehydrogenase [NAD(P)+]: DC74_6773.
* Pyruvate <=> Phosphoenolpyruvate. ATP + Pyruvate <=> ADP + Phosphoenolpyruvate (R00200, EC 2.7.1.40). Catalysed by pyruvate kinase: DC74_2481, DC74_5555.
* Pyruvate <=> Acetyl-CoA. Pyruvate + CoA + NAD+ <=> Acetyl-CoA + CO2 + NADH + H+ (R00209, EC 1.2.1.104). Catalysed by pyruvate dehydrogenase E1 component: DC74_2676, DC74_2862; dihydrolipoyl dehydrogenase: DC74_2672, DC74_896; pyruvate dehydrogenase E2 component (dihydrolipoyllysine-residue acetyltransferase): DC74_2674.
* Pyruvate <=> Acetyl-CoA. 2 Reduced ferredoxin + Acetyl-CoA + CO2 + 2 H+ <=> 2 Oxidized ferredoxin + Pyruvate + CoA (R01196, EC 1.2.7.11). Catalysed by 2-oxoglutarate/2-oxoacid ferredoxin oxidoreductase subunit alpha: DC74_3865; 2-oxoglutarate/2-oxoacid ferredoxin oxidoreductase subunit beta: DC74_3866.
* Oxaloacetate <=> Phosphoenolpyruvate. GTP + Oxaloacetate <=> GDP + Phosphoenolpyruvate + CO2 (R00431, EC 4.1.1.32). Catalysed by phosphoenolpyruvate carboxykinase (GTP): DC74_5161.
* Oxaloacetate <=> Phosphoenolpyruvate. ITP + Oxaloacetate <=> IDP + Phosphoenolpyruvate + CO2 (R00726, EC 4.1.1.32). Catalysed by phosphoenolpyruvate carboxykinase (GTP): DC74_5161.
* 4-Coumarate <=> 4-Hydroxystyrene. 4-Coumarate <=> 4-Hydroxystyrene + CO2 (R02952, EC 4.1.1.102). Catalysed by flavin prenyltransferase: DC74_22, DC74_3922, DC74_6183, DC74_626.
* Sinapyl alcohol <=> Syringyl lignin (R03919, EC 1.11.1.21). Catalysed by catalase-peroxidase: DC74_423.
* 3,4-Dihydroxy-L-phenylalanine <=> Dopamine. 3,4-Dihydroxy-L-phenylalanine <=> Dopamine + CO2 (R02080, EC 4.1.1.28). Catalysed by aromatic-L-amino-acid/L-tryptophan decarboxylase: DC74_159, DC74_1848.
* 3-(4-Hydroxyphenyl)pyruvate <=> (S)-4-Hydroxymandelate. 3-(4-Hydroxyphenyl)pyruvate + Oxygen <=> (S)-4-Hydroxymandelate + CO2 (R06632, EC 1.13.11.46). Catalysed by 4-hydroxymandelate synthase: DC74_563.
* (S)-4-Hydroxymandelate <=> 4-Hydroxyphenylglyoxylate. (S)-4-Hydroxymandelate + Oxygen <=> 4-Hydroxyphenylglyoxylate + Hydrogen peroxide (R06633, EC 1.1.3.46). Catalysed by 4-hydroxymandelate oxidase: DC74_564.
* 4-Hydroxyphenylglyoxylate <=> L-4-Hydroxyphenylglycine. 4-Hydroxyphenylglyoxylate + L-Tyrosine <=> L-4-Hydroxyphenylglycine + 3-(4-Hydroxyphenyl)pyruvate (R06626, EC 2.6.1.103). Catalysed by (S)-3,5-dihydroxyphenylglycine transaminase: DC74_566.
* L-Tyrosine <=> 3-(4-Hydroxyphenyl)pyruvate. L-Tyrosine + 2-Oxoglutarate <=> 3-(4-Hydroxyphenyl)pyruvate + L-Glutamate (R00734, EC 2.6.1.1, 2.6.1.9). Catalysed by aspartate aminotransferase: DC74_3840, DC74_7472; histidinol-phosphate aminotransferase: DC74_2533, DC74_4272.
* L-Tyrosine <=> Tyramine. L-Tyrosine <=> Tyramine + CO2 (R00736, EC 4.1.1.28). Catalysed by aromatic-L-amino-acid/L-tryptophan decarboxylase: DC74_159, DC74_1848.
* Coniferyl alcohol <=> Guaiacyl lignin (R02596, EC 1.11.1.21). Catalysed by catalase-peroxidase: DC74_423.
* 4-Coumaryl alcohol <=> p-Hydroxyphenyl lignin (R04007, EC 1.11.1.21). Catalysed by catalase-peroxidase: DC74_423.
* Isopentenyl diphosphate + Geranyl diphosphate <=> 2-cis,6-trans-Farnesyl diphosphate. Geranyl diphosphate + Isopentenyl diphosphate <=> 2-cis,6-trans-Farnesyl diphosphate + Diphosphate (R08528, EC 2.5.1.68). Catalysed by short-chain Z-isoprenyl diphosphate synthase: DC74_5189.
* Dimethylallyl diphosphate <=> tRNA containing 6-isopentenyladenosine. Dimethylallyl diphosphate + tRNA adenine <=> Diphosphate + tRNA containing 6-isopentenyladenosine (R01122, EC 2.5.1.75). Catalysed by tRNA dimethylallyltransferase: DC74_5876.
* Dimethylallyl diphosphate <=> 1-Hydroxy-2-methyl-2-butenyl 4-diphosphate. Dimethylallyl diphosphate + 2 Oxidized ferredoxin + H2O <=> 1-Hydroxy-2-methyl-2-butenyl 4-diphosphate + 2 Reduced ferredoxin + 2 H+ (R08210, EC 1.17.7.4). Catalysed by 4-hydroxy-3-methylbut-2-en-1-yl diphosphate reductase: DC74_5224.
* Chorismate <=> 3-[(1-Carboxyvinyl)oxy]benzoate. Chorismate <=> 3-[(1-Carboxyvinyl)oxy]benzoate + H2O (R10666, EC 4.2.1.151). Catalysed by chorismate dehydratase: DC74_3898.
* 3-[(1-Carboxyvinyl)oxy]benzoate <=> 6-Amino-6-deoxyfutalosine. S-Adenosyl-L-methionine + 3-[(1-Carboxyvinyl)oxy]benzoate + H2O <=> 6-Amino-6-deoxyfutalosine + L-Methionine + HCO3- (R10667, EC 2.5.1.120). Catalysed by aminodeoxyfutalosine synthase: DC74_3919.
* Dehypoxanthine futalosine <=> Cyclic dehypoxanthine futalosine. Dehypoxanthine futalosine + S-Adenosyl-L-methionine <=> Cyclic dehypoxanthine futalosine + 5'-Deoxyadenosine + L-Methionine (R08588, EC 1.21.98.1). Catalysed by cyclic dehypoxanthinyl futalosine synthase: DC74_3894.
* Cyclic dehypoxanthine futalosine <=> 1,4-Dihydroxy-6-naphthoate. Cyclic dehypoxanthine futalosine <=> 1,4-Dihydroxy-6-naphthoate + Glycerone (R08589, EC 4.1.99.29). Catalysed by 5,8-dihydroxy-2-naphthoate synthase: DC74_4818.
* Menaquinone <=> Menaquinol. Menaquinone + H+ + NADH <=> Menaquinol + NAD+ (R02964, EC 1.6.5.2). Catalysed by NAD(P)H dehydrogenase (quinone): DC74_4364, DC74_7706; NAD(P)H dehydrogenase (quinone): DC74_157, DC74_4553; NAD(P)H dehydrogenase (quinone): DC74_174, DC74_7966.
* 6-Amino-6-deoxyfutalosine <=> Futalosine. 6-Amino-6-deoxyfutalosine + H2O <=> Futalosine + Ammonia (R10695, EC 3.5.4.40). Catalysed by aminodeoxyfutalosine deaminase: DC74_448, DC74_5764.
* Futalosine <=> Dehypoxanthine futalosine. Futalosine + H2O <=> Dehypoxanthine futalosine + Hypoxanthine (R08587, EC 3.2.2.26). Catalysed by futalosine hydrolase: DC74_4819.
* 2,3-Dihydroxybenzoate <=> Enterochelin. 6 ATP + 3 2,3-Dihydroxybenzoate + 3 L-Serine <=> Enterochelin + 6 AMP + 6 Diphosphate (R07644, EC 6.3.2.14). Catalysed by enterobactin synthetase component D / holo-[acyl-carrier protein] synthase: DC74_6098; 2,3-dihydroxybenzoate---[aryl-carrier protein] ligase: DC74_8055; L-serine---[L-seryl-carrier protein] ligase: DC74_1183.
* Phylloquinol <=> Phylloquinone. Phylloquinone + NADH + H+ <=> Phylloquinol + NAD+ (R03816, EC 1.6.5.2). Catalysed by NAD(P)H dehydrogenase (quinone): DC74_4364, DC74_7706; NAD(P)H dehydrogenase (quinone): DC74_157, DC74_4553; NAD(P)H dehydrogenase (quinone): DC74_174, DC74_7966.
* Diacetyl <=> (S)-Acetoin. Diacetyl + NADH + H+ <=> (S)-Acetoin + NAD+ (R09078, EC 1.1.1.304). Catalysed by meso-butanediol dehydrogenase / (S,S)-butanediol dehydrogenase / diacetyl reductase: DC74_7025; meso-butanediol dehydrogenase / (S,S)-butanediol dehydrogenase / diacetyl reductase: DC74_3601, DC74_8044.
* L-Valine <=> 3-Methyl-2-oxobutanoic acid. L-Valine + Pyruvate <=> 3-Methyl-2-oxobutanoic acid + L-Alanine (R01215, EC 2.6.1.66). Catalysed by alanine-synthesizing transaminase: DC74_5163, DC74_6880.
* L-Valine <=> 3-Methyl-2-oxobutanoic acid. L-Valine + H2O + NAD+ <=> 3-Methyl-2-oxobutanoic acid + Ammonia + NADH + H+ (R01434, EC 1.4.1.23). Catalysed by valine dehydrogenase (NAD+): DC74_4008.
* 2-Oxoglutarate <=> Succinyl-CoA. 2 Reduced ferredoxin + Succinyl-CoA + CO2 + 2 H+ <=> 2 Oxidized ferredoxin + 2-Oxoglutarate + CoA (R01197, EC 1.2.7.11, 1.2.7.3). Catalysed by 2-oxoglutarate/2-oxoacid ferredoxin oxidoreductase subunit alpha: DC74_3865; 2-oxoglutarate/2-oxoacid ferredoxin oxidoreductase subunit beta: DC74_3866.
* 2-Oxoglutarate <=> Succinyl-CoA. 2-Oxoglutarate + CoA + NAD+ <=> Succinyl-CoA + CO2 + NADH + H+ (R08549, EC 1.2.1.105). Catalysed by dihydrolipoyl dehydrogenase: DC74_2672, DC74_896; multifunctional 2-oxoglutarate metabolism enzyme: DC74_5432.
* L-Glutamate <=> 2-Oxoglutarate. 2 L-Glutamate + NADP+ <=> L-Glutamine + 2-Oxoglutarate + NADPH + H+ (R00114, EC 1.4.1.13). Catalysed by glutamate synthase (NADPH) large chain: DC74_2507; glutamate synthase (NADPH) small chain: DC74_2506.
* L-Glutamate <=> L-Glutamyl 5-phosphate. ATP + L-Glutamate <=> ADP + L-Glutamyl 5-phosphate (R00239, EC 2.7.2.11). Catalysed by glutamate 5-kinase: DC74_3115.
* L-Glutamate <=> N-Acetyl-L-glutamate. Acetyl-CoA + L-Glutamate <=> CoA + N-Acetyl-L-glutamate (R00259, EC 2.3.1.1). Catalysed by amino-acid N-acetyltransferase: DC74_4594; glutamate N-acetyltransferase / amino-acid N-acetyltransferase: DC74_2028, DC74_6684; N-acetylglutamate synthase: DC74_5278.
* N-Acetyl-L-glutamate <=> N-Acetyl-L-glutamate 5-phosphate. ATP + N-Acetyl-L-glutamate <=> ADP + N-Acetyl-L-glutamate 5-phosphate (R02649, EC 2.7.2.8). Catalysed by acetylglutamate kinase: DC74_2027.
* L-Glutamate + L-Aspartate 4-semialdehyde <=> 2-Oxoglutarate + L-2,4-Diaminobutanoate (R06977, EC 2.6.1.76). Catalysed by diaminobutyrate-2-oxoglutarate transaminase: DC74_2367, DC74_5883.
* Links L-2,4-Diaminobutanoate and 1,3-Diaminopropane. L-2,4-Diaminobutanoate <=> 1,3-Diaminopropane + CO2 (R07650, EC 4.1.1.86). Catalysed by L-2,4-diaminobutyrate decarboxylase: DC74_2284, DC74_2485.
* Uroporphyrinogen I <=> Coproporphyrinogen I. Uroporphyrinogen I <=> Coproporphyrinogen I + 4 CO2 (R04972, EC 4.1.1.37). Catalysed by uroporphyrinogen decarboxylase: DC74_6067.
* Coproporphyrinogen III <=> Coproporphyrin III. Coproporphyrinogen III + 3 Oxygen <=> Coproporphyrin III + 3 Hydrogen peroxide (R04178, EC 1.3.3.15). Catalysed by protoporphyrinogen/coproporphyrinogen III oxidase: DC74_6072.
* Protoporphyrin <=> Magnesium protoporphyrin. ATP + Protoporphyrin + Magnesium cation + H2O <=> ADP + Orthophosphate + Magnesium protoporphyrin + 2 H+ (R03877, EC 6.6.1.1). Catalysed by magnesium chelatase subunit D: DC74_2356.
* Heme <=> Heme O. Heme + H2O + trans,trans-Farnesyl diphosphate <=> Heme O + Diphosphate (R07411, EC 2.5.1.141). Catalysed by heme o synthase: DC74_2408.
* Heme O <=> Heme A. Heme O + H2O + 2 Acceptor <=> Heme A + 2 Reduced acceptor (R07412, EC 1.17.99.9). Catalysed by heme a synthase: DC74_2404.
* Heme <=> Biliverdin. Heme + 6 Reduced ferredoxin + 3 Oxygen + 6 H+ <=> Biliverdin + Fe2+ + CO + 6 Oxidized ferredoxin + 3 H2O (R11579, EC 1.14.15.20). Catalysed by heme oxygenase (biliverdin-producing, ferredoxin): DC74_2749.
* 3-Phospho-D-glycerate <=> 3-Phospho-D-glyceroyl phosphate. ATP + 3-Phospho-D-glycerate <=> ADP + 3-Phospho-D-glyceroyl phosphate (R01512, EC 2.7.2.3). Catalysed by phosphoglycerate kinase: DC74_2419.
* 3-Phospho-D-glycerate <=> 3-Phosphonooxypyruvate. 3-Phospho-D-glycerate + NAD+ <=> 3-Phosphonooxypyruvate + NADH + H+ (R01513, EC 1.1.1.95). Catalysed by D-3-phosphoglycerate dehydrogenase / 2-oxoglutarate reductase: DC74_5644, DC74_6904.
* L-Serine <=> Pyruvate. L-Serine <=> Pyruvate + Ammonia (R00220, EC 4.3.1.17, 4.3.1.19). Catalysed by L-serine dehydratase: DC74_5594; threonine dehydratase: DC74_1594, DC74_5137, DC74_7789.
* L-Serine <=> O-Phospho-L-serine. O-Phospho-L-serine + H2O <=> L-Serine + Orthophosphate (R00582, EC 3.1.3.3). Catalysed by phosphoserine phosphatase: DC74_2307, DC74_4255.
* O-Phospho-L-serine <=> 3-Phosphonooxypyruvate. O-Phospho-L-serine + 2-Oxoglutarate <=> 3-Phosphonooxypyruvate + L-Glutamate (R04173, EC 2.6.1.52). Catalysed by phosphoserine aminotransferase: DC74_4843.
* L-Serine <=> L-Cysteine. L-Serine + Hydrogen sulfide <=> L-Cysteine + H2O (R00891, EC 4.2.1.22). Catalysed by cystathionine beta-synthase: DC74_3524, DC74_7699.
* L-Serine <=> L-Cystathionine. L-Serine + L-Homocysteine <=> L-Cystathionine + H2O (R01290, EC 4.2.1.22). Catalysed by cystathionine beta-synthase: DC74_3524, DC74_7699.
* L-Cystathionine <=> L-Cysteine. L-Cystathionine + H2O <=> L-Cysteine + Ammonia + 2-Oxobutanoate (R01001, EC 4.4.1.1). Catalysed by cystathionine gamma-lyase: DC74_4260.
* L-Homocysteine <=> L-Methionine. 5-Methyltetrahydrofolate + L-Homocysteine <=> Tetrahydrofolate + L-Methionine (R00946, EC 2.1.1.13). Catalysed by 5-methyltetrahydrofolate--homocysteine methyltransferase: DC74_2127, DC74_7612.
* 2-(2'-Methylthio)ethylmalic acid <=> 3-(2'-Methylthio)ethylmalic acid (R08620, EC 4.2.1.170). Catalysed by 3-isopropylmalate/(R)-2-methylmalate dehydratase large subunit: DC74_5682, DC74_7620.
* 2-Oxo-5-methylthiopentanoic acid <=> Homomethionine. 2-Oxo-5-methylthiopentanoic acid + L-Amino acid <=> Homomethionine + 2-Oxo acid (R08622, EC 2.6.1.-). Catalysed by branched-chain amino acid aminotransferase: DC74_2000, DC74_5655, DC74_7622.
* L-Homocysteine <=> L-Methionine. 5-Methyltetrahydropteroyltri-L-glutamate + L-Homocysteine <=> Tetrahydropteroyltri-L-glutamate + L-Methionine (R04405, EC 2.1.1.14). Catalysed by 5-methyltetrahydropteroyltriglutamate--homocysteine methyltransferase: DC74_1284.
* L-Homocysteine <=> L-Methionine. S-Methyl-L-methionine + L-Homocysteine <=> 2 L-Methionine (R11063, EC 2.1.1.10). Catalysed by homocysteine S-methyltransferase: DC74_6918.
* D-Glycerate <=> 2-Phospho-D-glycerate. D-Glycerate + ATP <=> 2-Phospho-D-glycerate + ADP (R08572, EC 2.7.1.165). Catalysed by glycerate 2-kinase: DC74_6480.
* 2-Phospho-D-glycerate <=> Phosphoenolpyruvate. 2-Phospho-D-glycerate <=> Phosphoenolpyruvate + H2O (R00658, EC 4.2.1.11). Catalysed by enolase 1/2/3: DC74_1881, DC74_3540.
* 2-Phospho-D-glycerate <=> 3-Phospho-D-glycerate (R01518, EC 5.4.2.11). Catalysed by 2,3-bisphosphoglycerate-dependent phosphoglycerate mutase: DC74_4733.
* Ammonia <=> L-Glutamine. L-Glutamine + H2O <=> L-Glutamate + Ammonia (R00256, EC 3.5.1.2, 6.3.5.5). Catalysed by glutaminase: DC74_5402; carbamoyl-phosphate synthase large subunit: DC74_1939; carbamoyl-phosphate synthase small subunit: DC74_1940; phosphoribosylformylglycinamidine synthase subunit PurQ / glutaminase: DC74_4017.
* Acarbose <=> Acarbose 7IV-phosphate. ATP + Acarbose <=> ADP + Acarbose 7IV-phosphate (R11184, EC 2.7.1.187). Catalysed by acarbose 7IV-phosphotransferase: DC74_6799.
* L-Proline <=> (S)-1-Pyrroline-5-carboxylate. L-Proline + NAD+ <=> (S)-1-Pyrroline-5-carboxylate + NADH + H+ (R01248, EC 1.5.1.2). Catalysed by pyrroline-5-carboxylate reductase: DC74_4633.
* L-Proline <=> (S)-1-Pyrroline-5-carboxylate. L-Proline + NADP+ <=> (S)-1-Pyrroline-5-carboxylate + NADPH + H+ (R01251, EC 1.5.1.2). Catalysed by pyrroline-5-carboxylate reductase: DC74_4633.
* L-Proline <=> (S)-1-Pyrroline-5-carboxylate. L-Proline + Quinone <=> (S)-1-Pyrroline-5-carboxylate + Hydroquinone (R01253, EC 1.5.5.2). Catalysed by proline dehydrogenase: DC74_5650.
* ATP + Glycerol <=> ADP + sn-Glycerol 3-phosphate (R00847, EC 2.7.1.30). Catalysed by glycerol kinase: DC74_2130.
* Links sn-Glycerol 3-phosphate and Glycerol. sn-Glycerol 3-phosphate + H2O <=> Glycerol + Orthophosphate (R00841, EC 3.1.3.21). Catalysed by glycerol-1-phosphatase: DC74_2282.
* Links D-Glyceraldehyde and D-Glycerate. D-Glyceraldehyde + NAD+ + H2O <=> D-Glycerate + NADH + H+ (R01752, EC 1.2.1.3). Catalysed by aldehyde dehydrogenase (NAD+): DC74_2194, DC74_2802, DC74_4549, DC74_5090.
